One subsystem of EMBL GEMs Kluyvera cryocrescens NBRC 102467, a genome-scale metabolic model of Kluyvera cryocrescens NBRC 102467: 8 reactions and 10 genes.
The model file names no subsystems; reactions are grouped by the subsystem or pathway that their identifiers have in BiGG, VMH, KEGG or MetaCyc, so a group may be only a fragment of its pathway.

- Isocitrate => Glyoxylate + Succinate in the cytosol. Isocitrate lyase (EC 4.1.3.1), encoded by aceA.
- Acetyl-CoA + Glyoxylate + H2O => Coenzyme A + H+ + L-Malate in the cytosol. Malate synthase (EC 2.3.3.9), encoded by aceB.
- L-Malate + Nicotinamide adenine dinucleotide => CO2 + Nicotinamide adenine dinucleotide - reduced + Pyruvate in the cytosol. Malic enzyme (NAD) (EC 1.1.1.39), encoded by KCR01S_RS03365.
- L-Malate + Nicotinamide adenine dinucleotide phosphate => CO2 + Nicotinamide adenine dinucleotide phosphate - reduced + Pyruvate in the cytosol. Malic enzyme (NADP) (EC 1.1.1.40), encoded by maeB.
- H2O + Diphosphate => H+ + 2 Phosphate in the cytosol. Inorganic diphosphatase (EC 3.6.1.1), encoded by ppa or KCR01S_RS03355 or surE or ppx or surE.
- H2O + Inorganic triphosphate => H+ + Phosphate + Diphosphate in the cytosol. Inorganic triphosphatase (EC 3.6.1.25), encoded by surE or ppx or surE.
- CO2 + H2O + Phosphoenolpyruvate => H+ + Oxaloacetate + Phosphate in the cytosol. Phosphoenolpyruvate carboxylase (EC 4.1.1.31), encoded by ppc.
- ATP + Oxaloacetate => ADP + CO2 + Phosphoenolpyruvate in the cytosol. Phosphoenolpyruvate carboxykinase (EC 4.1.1.49), encoded by pckA.

Subsystem: Anaplerotic Reactions